One subsystem of 267747.3 (emmamglass/PATHGENN), a genome-scale metabolic model of Cutibacterium acnes KPA171202: 5 reactions and 7 genes.
The model file names no subsystems; reactions are grouped by the subsystem or pathway that their identifiers have in BiGG, VMH, KEGG or MetaCyc, so a group may be only a fragment of its pathway.
The model names genes by KEGG entries, such as pac:PPA0585. These are probably homologs, not this organism's own genes.

1. ATP:carbamate phosphotransferase, EC 2.7.2.2
   Carbamate + ATP <=> ADP + Carbamoylphosphate  (cytosol)
   Genes: pac:PPA0585 or pac:PPA0999 or haxi:HAALTHF_04080n or pac:PPA1000

2. reduced ferredoxin:dinitrogen oxidoreductase (ATP-hydrolysing), EC 1.18.6.1
   N2 + 16 H2O + 16 ATP + 8 Reducedferredoxin <=> 16 ADP + 16 Phosphate + 2 NH3 + 6 H+ + 8 Oxidizedferredoxin + H2  (cytosol)

3. ammonia:ferricytochrome-c oxidoreductase, EC 1.7.2.2
   2 H2O + NH3 + 6 Cytochrome c3+ <=> 7 H+ + Nitrite + 6 Cytochrome c2+  (cytosol)
   Genes: dak:DaAHT2_0048

4. Nitrite Reductase (No-Forming), EC 1.7.2.1
   H+ + Nitrite + Cytochrome c2+ <=> NO + H2O + Cytochrome c3+  (cytosol)
   Genes: pac:PPA0092 or brv:CFK39_03585

5. Nitric-Oxide:Oxidized Azurin Oxidoreductase, EC 1.7.2.1
   Oxidized azurin + H2O + NO <=> Reduced azurin + H+ + Nitrite  (cytosol)
   Genes: pac:PPA0092 or brv:CFK39_03585

Subsystem: Nitrogen metabolism